Transport, Outer Membrane Porin in an organism or community that the file does not name
Subsystem of bin42.mdl (vicru93/Community-scale-metabolic-modelling-in-AD), a genome-scale metabolic model of an organism or community that the file does not name. It holds 8 reactions and 3 genes.
The model file names no subsystems; reactions are grouped by the subsystem or pathway that their identifiers have in BiGG, VMH, KEGG or MetaCyc, so a group may be only a fragment of its pathway.

1. Potassium uptake, EC 1.A.1.-.-
   K+ [cytosol] → K+ [extracellular space]
   Genes: bin42.fa_assembly.RAST.CDS.1777 and bin42.fa_assembly.RAST.CDS.1735 and bin42.fa_assembly.RAST.CDS.2541

2. ethanol transport via diffusion (extracellular to periplasm)
   Ethanol [cytosol] ⇌ Ethanol [extracellular space]

3. acetaldehyde transport via diffusion (extracellular to periplasm)
   Acetaldehyde [cytosol] ⇌ Acetaldehyde [extracellular space]

4. hydrogen transport via diffusion (extracellular to periplasm)
   H2 [cytosol] ⇌ H2 [extracellular space]

5. (R)-Propane-1,2-diol transport via diffusion (extracellular to periplasm)
   (R)-1,2-Propanediol [cytosol] ⇌ (R)-1,2-Propanediol [extracellular space]

6. h2s transport (periplasm)
   H2S [cytosol] ⇌ H2S [extracellular space]

7. sulfite transport via diffusion (extracellular to periplasm)
   Sulfite [cytosol] ⇌ Sulfite [extracellular space]

8. thiosulfate transport via diffusion (extracellular to periplasm)
   H2S2O3 [cytosol] ⇌ H2S2O3 [extracellular space]